Reactions with no subsystem in Fibrobacter succinogenes subsp. succinogenes S85 (part 2 of 2)
Subsystem of KBase model GCF_000146505.1, a genome-scale metabolic model of Fibrobacter succinogenes subsp. succinogenes S85. It holds 194 reactions and 158 genes.

90. 4-methyl-3-hydroxy-hexanoyl-ACP hydro-lyase, EC 4.2.1.0
   4-methyl-3-hydroxy-hexanoyl-ACP => H2O + 4-methyl-trans-hex-2-enoyl-ACP  (cytosol)

91. 4-methyl-trans-hex-2-enoyl-ACP:NAD+ oxidoreductase (A-specific), EC 1.3.1.0
   NADH + H+ + 4-methyl-trans-hex-2-enoyl-ACP => NAD + 4-methyl-hexanoyl-ACP  (cytosol)

92. 4-methyl-hexanoyl-ACP:malonyl-[acyl-carrier-protein] C-acyltransferase (decarboxylating), EC 2.3.1.0
   Malonyl-acyl-carrierprotein- + 4-methyl-hexanoyl-ACP => CO2 + ACP + 6-methyl-3-oxo-octanoyl-ACP  (cytosol)
   Genes: FSU_RS00300 and FSU_RS01400 and FSU_RS01605

93. 6-methyl-3-oxo-octanoyl-ACP:NADP+ oxidoreductase, EC 1.1.1.0
   NADPH + H+ + 6-methyl-3-oxo-octanoyl-ACP <=> NADP + 6-methyl-3-hydroxy-octanoyl-ACP  (cytosol)
   Genes: FSU_RS12065 and FSU_RS00305 and FSU_RS03460 and FSU_RS05005

94. 6-methyl-3-hydroxy-octanoyl-ACP hydro-lyase, EC 4.2.1.0
   6-methyl-3-hydroxy-octanoyl-ACP => H2O + 6-methyl-trans-oct-2-enoyl-ACP  (cytosol)

95. 6-methyl-trans-oct-2-enoyl-ACP:NAD+ oxidoreductase (A-specific), EC 1.3.1.0
   NADH + H+ + 6-methyl-trans-oct-2-enoyl-ACP => NAD + 6-methyl-octanoyl-ACP  (cytosol)

96. 6-methyl-octanoyl-ACP:malonyl-[acyl-carrier-protein] C-acyltransferase (decarboxylating), EC 2.3.1.0
   Malonyl-acyl-carrierprotein- + 6-methyl-octanoyl-ACP => CO2 + ACP + 8-methyl-3-oxo-decanoyl-ACP  (cytosol)
   Genes: FSU_RS00300 and FSU_RS01400 and FSU_RS01605

97. 8-methyl-3-oxo-decanoyl-ACP:NADP+ oxidoreductase, EC 1.1.1.0
   NADPH + H+ + 8-methyl-3-oxo-decanoyl-ACP <=> NADP + 8-methyl-3-hydroxy-decanoyl-ACP  (cytosol)
   Genes: FSU_RS12065 and FSU_RS00305 and FSU_RS03460 and FSU_RS05005

98. 8-methyl-3-hydroxy-decanoyl-ACP hydro-lyase, EC 4.2.1.0
   8-methyl-3-hydroxy-decanoyl-ACP => H2O + 8-methyl-trans-dec-2-enoyl-ACP  (cytosol)

99. 8-methyl-trans-dec-2-enoyl-ACP:NAD+ oxidoreductase (A-specific), EC 1.3.1.0
   NADH + H+ + 8-methyl-trans-dec-2-enoyl-ACP => NAD + 8-methyl-decanoyl-ACP  (cytosol)

100. 8-methyl-decanoyl-ACP:malonyl-[acyl-carrier-protein] C-acyltransferase (decarboxylating), EC 2.3.1.0
   Malonyl-acyl-carrierprotein- + 8-methyl-decanoyl-ACP => CO2 + ACP + 10-methyl-3-oxo-dodecanoyl-ACP  (cytosol)
   Genes: FSU_RS00300 and FSU_RS01400 and FSU_RS01605

101. 10-methyl-3-oxo-dodecanoyl-ACP:NADP+ oxidoreductase, EC 1.1.1.0
   NADPH + H+ + 10-methyl-3-oxo-dodecanoyl-ACP <=> NADP + 10-methyl-3-hydroxy-dodecanoyl-ACP  (cytosol)
   Genes: FSU_RS12065 and FSU_RS00305 and FSU_RS03460 and FSU_RS05005

102. 10-methyl-3-hydroxy-dodecanoyl-ACP hydro-lyase, EC 4.2.1.0
   10-methyl-3-hydroxy-dodecanoyl-ACP => H2O + 10-methyl-trans-dodec-2-enoyl-ACP  (cytosol)

103. 10-methyl-trans-dodec-2-enoyl-ACP:NAD+ oxidoreductase (A-specific), EC 1.3.1.0
   NADH + H+ + 10-methyl-trans-dodec-2-enoyl-ACP => NAD + 10-methyl-dodecanoyl-ACP  (cytosol)

104. 10-methyl-dodecanoyl-ACP:malonyl-[acyl-carrier-protein] C-acyltransferase (decarboxylating), EC 2.3.1.0
   Malonyl-acyl-carrierprotein- + 10-methyl-dodecanoyl-ACP => CO2 + ACP + 12-methyl-3-oxo-tetra-decanoyl-ACP  (cytosol)
   Genes: FSU_RS00300 and FSU_RS01400 and FSU_RS01605

105. 12-methyl-3-oxo-tetra-decanoyl-ACP:NADP+ oxidoreductase, EC 1.1.1.0
   NADPH + H+ + 12-methyl-3-oxo-tetra-decanoyl-ACP <=> NADP + 12-methyl-3-hydroxy-tetra-decanoyl-ACP  (cytosol)
   Genes: FSU_RS05005 and FSU_RS00305 and FSU_RS03460 and FSU_RS12065

106. 12-methyl-3-hydroxy-tetra-decanoyl-ACP hydro-lyase, EC 4.2.1.0
   12-methyl-3-hydroxy-tetra-decanoyl-ACP => H2O + 12-methyl-trans-tetra-dec-2-enoyl-ACP  (cytosol)

107. 12-methyl-trans-tetra-dec-2-enoyl-ACP:NAD+ oxidoreductase (A-specific), EC 1.3.1.0
   NADH + H+ + 12-methyl-trans-tetra-dec-2-enoyl-ACP => NAD + 12-methyl-tetra-decanoyl-ACP  (cytosol)

108. 12-methyl-tetra-decanoyl-ACP:malonyl-[acyl-carrier-protein] C-acyltransferase (decarboxylating), EC 2.3.1.0
   Malonyl-acyl-carrierprotein- + 12-methyl-tetra-decanoyl-ACP => CO2 + ACP + 14-methyl-3-oxo-hexa-decanoyl-ACP  (cytosol)
   Genes: FSU_RS00300 and FSU_RS01400 and FSU_RS01605

109. 14-methyl-3-oxo-hexa-decanoyl-ACP:NADP+ oxidoreductase, EC 1.1.1.0
   NADPH + H+ + 14-methyl-3-oxo-hexa-decanoyl-ACP <=> NADP + 14-methyl-3-hydroxy-hexa-decanoyl-ACP  (cytosol)
   Genes: FSU_RS05005 and FSU_RS00305 and FSU_RS03460 and FSU_RS12065

110. 14-methyl-3-hydroxy-hexa-decanoyl-ACP hydro-lyase, EC 4.2.1.0
   14-methyl-3-hydroxy-hexa-decanoyl-ACP => H2O + 14-methyl-trans-hexa-dec-2-enoyl-ACP  (cytosol)

111. 14-methyl-trans-hexa-dec-2-enoyl-ACP:NAD+ oxidoreductase (A-specific), EC 1.3.1.0
   NADH + H+ + 14-methyl-trans-hexa-dec-2-enoyl-ACP => NAD + 14-methyl-hexa-decanoyl-ACP  (cytosol)

112. isohexadecanoyl-lipoteichoic acid synthesis (n=24), linked, unsubstituted, EC 2.7.8.12
   24 CDPglycerol + Diglucosyl-1,2 diisohexadecanoylglycerol <=> 24 CMP + 24 H+ + Isohexadecanoyllipoteichoic acid (n=24), linked, unsubstituted  (cytosol)
   Genes: FSU_RS06795

113. citrate hydroxymutase, EC 4.2.1.3
   Citrate <=> Isocitrate  (cytosol)
   Genes: FSU_RS02800

114. DNA replication
   => DNA replication  (cytosol)
   Genes: FSU_RS05345 and FSU_RS04505 and FSU_RS11685 and FSU_RS04605 and FSU_RS03940 and FSU_RS01875 and FSU_RS03315 and FSU_RS03265 and FSU_RS00005 and FSU_RS14745 and FSU_RS02525 and FSU_RS02835 and FSU_RS04080 and FSU_RS01080 and FSU_RS04460 and FSU_RS06170 and FSU_RS03690 and FSU_RS15640 and FSU_RS08550

115. rxn12008, EC 2.5.1.-
   Isopentenyldiphosphate + all-trans-Heptaprenyl diphosphate => PPi + H+ + Farnesylfarnesylgeraniol  (cytosol)
   Genes: FSU_RS06175

116. aminopeptidase, EC 3.4.13.18
   H2O + gly-asp-L <=> Glycine + L-Aspartate  (cytosol)
   Genes: FSU_RS04230 or FSU_RS01180

117. Gly-Phe aminopeptidase, EC 3.4.11.2
   H2O + Gly-Phe <=> Glycine + L-Phenylalanine  (cytosol)
   Genes: FSU_RS04230 or FSU_RS01180

118. aminopeptidase, EC 3.4.13.18
   H2O + L-alanylglycine <=> Glycine + L-Alanine  (cytosol)
   Genes: FSU_RS04230 or FSU_RS01180

119. Gly-Try aminopeptidase, EC 3.4.11.2
   H2O + Gly-Tyr <=> Glycine + L-Tyrosine  (cytosol)
   Genes: FSU_RS04230 or FSU_RS01180

120. aminopeptidase, EC 3.4.13.18
   H2O + Gly-Gln <=> Glycine + L-Glutamine  (cytosol)
   Genes: FSU_RS04230 or FSU_RS01180

121. Gly-Cys aminopeptidase, EC 3.4.11.2
   H2O + Gly-Cys <=> Glycine + L-Cysteine  (cytosol)
   Genes: FSU_RS04230 or FSU_RS01180

122. methionyl aminopeptidase
   H2O + gly-glu-L <=> L-Glutamate + Glycine  (cytosol)
   Genes: FSU_RS04230 or FSU_RS01180

123. 10-Formyltetrahydrofolate:L-glutamate ligase (ADP-forming), EC 6.3.2.12, 6.3.2.17
   ATP + L-Glutamate + 10-Formyltetrahydrofolate => ADP + Phosphate + H+ + 10-Formyl-THF-L-glutamate  (cytosol)
   Genes: FSU_RS02905

124. methionyl aminopeptidase
   H2O + ala-L-glu-L <=> L-Glutamate + L-Alanine  (cytosol)
   Genes: FSU_RS04230 or FSU_RS01180

125. 4-Hydroxy-L-glutamate:2-oxoglutarate aminotransferase, EC 2.6.1.23
   2-Oxoglutarate + 4-Hydroxy-L-glutamate <=> L-Glutamate + 4-Hydroxy-2-oxoglutarate  (cytosol)
   Genes: FSU_RS05165 and FSU_RS02470 and FSU_RS14145 and FSU_RS13690

126. methionyl aminopeptidase
   H2O + ala-L-Thr-L <=> L-Alanine + L-Threonine  (cytosol)
   Genes: FSU_RS04230 or FSU_RS01180

127. aminopeptidase, EC 3.4.13.18
   H2O + Ala-Gln <=> L-Alanine + L-Glutamine  (cytosol)
   Genes: FSU_RS04230 or FSU_RS01180

128. aminopeptidase, EC 3.4.13.18
   H2O + ala-L-asp-L <=> L-Alanine + L-Aspartate  (cytosol)
   Genes: FSU_RS04230 or FSU_RS01180

129. aminopeptidase, EC 3.4.13.18
   H2O + Ala-His <=> L-Alanine + L-Histidine  (cytosol)
   Genes: FSU_RS04230 or FSU_RS01180

130. methionyl aminopeptidase
   H2O + H+ + met-L-ala-L <=> L-Alanine + L-Methionine  (cytosol)
   Genes: FSU_RS04230 or FSU_RS01180

131. aminopeptidase, EC 3.4.13.18
   H2O + Gly-Met <=> Glycine + L-Methionine  (cytosol)
   Genes: FSU_RS04230 or FSU_RS01180

132. Gly-Leu aminopeptidase, EC 3.4.11.2
   H2O + Gly-Leu <=> Glycine + L-Leucine  (cytosol)
   Genes: FSU_RS04230 or FSU_RS01180

133. methionyl aminopeptidase
   H2O + gly-asn-L <=> Glycine + L-Asparagine  (cytosol)
   Genes: FSU_RS04230 or FSU_RS01180

134. Methyltransferase, EC 2.1.1.-
   S-Adenosyl-homocysteine + H+ + 5-Methyltetrahydropteroyltri-L-glutamate <=> S-Adenosyl-L-methionine + Tetrahydropteroyltri-L-glutamate  (cytosol)
   Genes: FSU_RS08625

135. Spermidine synthase
   S-Adenosyl-L-methionine + Putrescine => CO2 + 5-Methylthioadenosine + Spermidine  (cytosol)

136. S-Adenosyl-L-methionine hydrolase, EC 3.3.1.2
   H+ + 5-Methylthioadenosine + L-Homoserine => H2O + S-Adenosyl-L-methionine  (cytosol)

137. 4-methyl-pentanoyl-ACP:malonyl-[acyl-carrier-protein] C-acyltransferase (decarboxylating), EC 2.3.1.0
   Malonyl-acyl-carrierprotein- + 4-methyl-pentanoyl-ACP => CO2 + ACP + 6-methyl-3-oxo-heptanoyl-ACP  (cytosol)
   Genes: FSU_RS00300 and FSU_RS01400 and FSU_RS01605

138. 6-methyl-3-oxo-heptanoyl-ACP:NADP+ oxidoreductase, EC 1.1.1.0
   NADPH + H+ + 6-methyl-3-oxo-heptanoyl-ACP <=> NADP + 6-methyl-3-hydroxy-heptanoyl-ACP  (cytosol)
   Genes: FSU_RS12065 and FSU_RS00305 and FSU_RS03460 and FSU_RS05005

139. NAD kinase (dTTP), EC 2.7.1.23
   NAD + TTP <=> NADP + H+ + dTDP  (cytosol)
   Genes: FSU_RS14860

140. methionyl aminopeptidase
   H2O + gly-pro-L => Glycine + L-Proline  (cytosol)
   Genes: FSU_RS04230 or FSU_RS01180

141. FACOAL150(anteiso), EC 6.2.1.3
   ATP + CoA + fa4 => PPi + AMP + fa4coa  (cytosol)
   Genes: FSU_RS00255 and FSU_RS02815 and FSU_RS05175 and FSU_RS14015

142. 6-methyl-heptanoyl-ACP:malonyl-[acyl-carrier-protein] C-acyltransferase (decarboxylating), EC 2.3.1.0
   Malonyl-acyl-carrierprotein- + 6-methyl-heptanoyl-ACP => CO2 + ACP + 8-methyl-3-oxo-nonanoyl-ACP  (cytosol)
   Genes: FSU_RS00300 and FSU_RS01400 and FSU_RS01605

143. 8-methyl-3-oxo-nonanoyl-ACP:NADP+ oxidoreductase, EC 1.1.1.0
   NADPH + H+ + 8-methyl-3-oxo-nonanoyl-ACP <=> NADP + 8-methyl-3-hydroxy-nonanoyl-ACP  (cytosol)
   Genes: FSU_RS12065 and FSU_RS00305 and FSU_RS03460 and FSU_RS05005

144. pyruvate ferredoxin oxidoreductase, EC 1.2.7.1
   CO2 + Acetyl-CoA + H+ + Reducedferredoxin <=> CoA + Pyruvate + Oxidizedferredoxin  (cytosol)
   Genes: FSU_RS00655 and FSU_RS00675

145. 2-Acetolactate pyruvate-lyase (carboxylating), EC 2.2.1.6
   TPP + ALCTT <=> Pyruvate + 2-Hydroxyethyl-ThPP  (cytosol)
   Genes: FSU_RS15615 and FSU_RS15610

146. (S)-2-Aceto-2-hydroxybutanoate pyruvate-lyase (carboxylating), EC 2.2.1.6
   2-Oxobutyrate + 2-Hydroxyethyl-ThPP <=> TPP + 2-Aceto-2-hydroxybutanoate  (cytosol)
   Genes: FSU_RS15615 and FSU_RS15610

147. NCAIR synthetase and NCAIR mutase
   ATP + H2CO3 + AIR => ADP + Phosphate + H+ + 5'-Phosphoribosyl-4-carboxy-5-aminoimidazole  (cytosol)
   Genes: FSU_RS11275

148. 4-amino-5-hydroxymethyl-2-methylpyrimidine synthetase
   H2O + AIR <=> 0.5 O2 + Phosphate + H+ + Glycolaldehyde + Toxopyrimidine  (cytosol)
   Genes: FSU_RS04020

149. isoheptadecanoyl-lipoteichoic acid synthesis (n=24), linked, unsubstituted, EC 2.7.8.12
   24 CDPglycerol + Diglucosyl-1,2 diisoheptadecanoylglycerol <=> 24 CMP + 24 H+ + Isoheptadecanoyllipoteichoic acid (n=24), linked, unsubstituted  (cytosol)
   Genes: FSU_RS06795

150. Acetyl-CoA:carbon-dioxide ligase (ADP-forming), EC 6.4.1.2
   Acetyl-CoA + Carboxybiotin-carboxyl-carrier protein => Malonyl-CoA + Holo-[carboxylase]  (cytosol)
   Genes: FSU_RS00285

151. stearoyl-lipoteichoic acid synthesis (n=24), linked, unsubstituted, EC 2.7.8.12
   24 CDPglycerol + Diglucosyl-1,2 distearoylglycerol <=> 24 CMP + 24 H+ + Stearoyllipoteichoic acid (n=24), linked, unsubstituted  (cytosol)
   Genes: FSU_RS06795

152. guanylate kinase (GMP:dATP)
   H+ + dATP + GMP <=> GDP + dADP  (cytosol)
   Genes: FSU_RS03895

153. RNA transcription
   => RNA transcription  (cytosol)
   Genes: FSU_RS08215 and FSU_RS06905 and FSU_RS11740 and FSU_RS14070 and FSU_RS13505 and FSU_RS08220 and FSU_RS08875 and FSU_RS12075 and FSU_RS06150 and FSU_RS10305 and FSU_RS09535 and FSU_RS05395

154. aldehyde dehydrogenase (aminoacetaldehyde, NAD)
   H2O + NAD + Aminoacetaldehyde => NADH + Glycine + 2 H+  (cytosol)
   Genes: FSU_RS01755

155. aminopeptidase, EC 3.4.13.18
   H2O + Ala-Leu => L-Alanine + L-Leucine  (cytosol)
   Genes: FSU_RS04230 or FSU_RS01180

156. isotetradecanoyl-lipoteichoic acid synthesis (n=24), linked, unsubstituted, EC 2.7.8.12
   24 CDPglycerol + Diglucosyl-1,2 diisotetradecanoylglycerol <=> 24 CMP + 24 H+ + Isotetradecanoyllipoteichoic acid (n=24), linked, unsubstituted  (cytosol)
   Genes: FSU_RS06795

157. FACOAL170(anteiso), EC 6.2.1.3
   ATP + CoA + fa12 => PPi + AMP + fa12coa  (cytosol)
   Genes: FSU_RS00255 and FSU_RS14015 and FSU_RS05175 and FSU_RS02815

158. Protein biosynthesis
   => Protein biosynthesis  (cytosol)
   Genes: FSU_RS13195 and FSU_RS09000 and FSU_RS08915 and FSU_RS08900 and FSU_RS14750 and FSU_RS08935 and FSU_RS14025 and FSU_RS12055 and FSU_RS00510 and FSU_RS05865 and FSU_RS11315 and FSU_RS00600 and FSU_RS01485 and FSU_RS06755 and FSU_RS04190 and FSU_RS11680 and FSU_RS08990 and FSU_RS04300 and FSU_RS10665 and FSU_RS05770 and FSU_RS00430 and FSU_RS10975 and FSU_RS10970 and FSU_RS06625 and FSU_RS08920 and FSU_RS14065 and FSU_RS13980 and FSU_RS07080 and FSU_RS10950 and FSU_RS12440 and FSU_RS05705 and FSU_RS05870 and FSU_RS08880 and FSU_RS15215 and FSU_RS15125 and FSU_RS11345 and FSU_RS08210 and FSU_RS08930 and FSU_RS00155 and FSU_RS08955 and FSU_RS08940 and FSU_RS08995 and FSU_RS08885 and FSU_RS06760 and FSU_RS08980 and FSU_RS04310 and FSU_RS08910 and FSU_RS04305 and FSU_RS08205 and FSU_RS08985 and FSU_RS08235 and FSU_RS02915 and FSU_RS05405 and FSU_RS08905 and FSU_RS14080 and FSU_RS08950 and FSU_RS08975 and FSU_RS14325 and FSU_RS08890 and FSU_RS01490 and FSU_RS08230 and FSU_RS08970 and FSU_RS08945 and FSU_RS02995 and FSU_RS04325 and FSU_RS08960 and FSU_RS05590 and FSU_RS07685 and FSU_RS08925 and FSU_RS08965 and FSU_RS03295 and FSU_RS08260 and FSU_RS08225

159. 12-methyl-tridecanoyl-ACP:malonyl-[acyl-carrier-protein] C-acyltransferase (decarboxylating), EC 2.3.1.0
   Malonyl-acyl-carrierprotein- + 12-methyl-tridecanoyl-ACP => CO2 + ACP + 14-methyl-3-oxo-pentadecanoyl-ACP  (cytosol)
   Genes: FSU_RS00300 and FSU_RS01400 and FSU_RS01605

160. 14-methyl-3-oxo-pentadecanoyl-ACP:NADP+ oxidoreductase, EC 1.1.1.0
   NADPH + H+ + 14-methyl-3-oxo-pentadecanoyl-ACP <=> NADP + 14-methyl-3-hydroxy-pentadecanoyl-ACP  (cytosol)
   Genes: FSU_RS05005 and FSU_RS00305 and FSU_RS03460 and FSU_RS12065

161. 2-Acetolactate methylmutase, EC 5.4.99.3
   ALCTT <=> 2-Oxo-3-hydroxyisovalerate  (cytosol)
   Genes: FSU_RS03445

162. 3-Oxooctodecanoyl-ACP:malonyl-[acyl-carrier-protein] C-acyltransferase (decarboxylating), EC 2.3.1.0
   hexadecanoyl-acp + Malonyl-acyl-carrierprotein- => CO2 + ACP + 3-Oxooctodecanoyl-ACP  (cytosol)
   Genes: FSU_RS00300 and FSU_RS01400 and FSU_RS01605

163. 3-Hydroxyoctodecanoyl-ACP:NADP+ oxidoreductase, EC 1.1.1.0
   NADPH + H+ + 3-Oxooctodecanoyl-ACP <=> NADP + 3-Hydroxyoctodecanoyl-ACP  (cytosol)
   Genes: FSU_RS05005 and FSU_RS00305 and FSU_RS03460 and FSU_RS12065

164. rxn04132
   H2O + 5-Hydroxyisourate => CO2 + H+ + (R)-Allantoin  (cytosol)

165. anteisopentadecanoyl-lipoteichoic acid synthesis (n=24), linked, unsubstituted, EC 2.7.8.12
   24 CDPglycerol + Diglucosyl-1,2 dianteisopentadecanoylglycerol <=> 24 CMP + 24 H+ + Anteisopentadecanoyllipoteichoic acid (n=24), linked, unsubstituted  (cytosol)
   Genes: FSU_RS06795

166. anteisoheptadecanoyl-lipoteichoic acid synthesis (n=24), linked, unsubstituted, EC 2.7.8.12
   24 CDPglycerol + Diglucosyl-1,2 dianteisoheptadecanoylglycerol <=> 24 CMP + 24 H+ + Anteisoheptadecanoyllipoteichoic acid (n=24), linked, unsubstituted  (cytosol)
   Genes: FSU_RS06795

167. FACOAL140(ISO), EC 6.2.1.3
   ATP + CoA + fa1 => PPi + AMP + fa1coa  (cytosol)
   Genes: FSU_RS00255 and FSU_RS02815 and FSU_RS05175 and FSU_RS14015

168. beta-glucosidase (methyl-alpha-D-glucoside), EC 3.2.1.21
   H2O + alpha-Methyl-D-glucoside <=> D-Glucose + Methanol  (cytosol)
   Genes: FSU_RS01230

169. beta-glucosidase, EC 3.2.1.21
   H2O + beta-Methylglucoside <=> D-Glucose + Methanol  (cytosol)
   Genes: FSU_RS01230

170. Glycerone phosphate phosphohydrolase (alkaline optimum), EC 3.1.3.1, 3.1.3.2
   H2O + Glycerone-phosphate => Phosphate + Glycerone  (cytosol)
   Genes: FSU_RS14800

171. glycerol-3-phosphate: acyl-coa acyltransferase (16:0), EC 2.3.1.15
   H+ + Glycerol-3-phosphate + Palmitoyl-CoA => CoA + 1-hexadecanoyl-sn-glycerol 3-phosphate  (cytosol)
   Genes: FSU_RS13260 and FSU_RS12060

172. palmitoyl-1-acylglycerol-3-phosphate O-acyltransferase, EC 2.3.1.51
   Palmitoyl-CoA + 1-hexadecanoyl-sn-glycerol 3-phosphate => CoA + 1,2-dihexadecanoyl-sn-glycerol 3-phosphate  (cytosol)
   Genes: FSU_RS07430

173. FACOAL170(ISO), EC 6.2.1.3
   ATP + CoA + fa11 => PPi + AMP + fa11coa  (cytosol)
   Genes: FSU_RS00255 and FSU_RS02815 and FSU_RS05175 and FSU_RS14015

174. isopentadecanoyl-lipoteichoic acid synthesis (n=24), linked, unsubstituted, EC 2.7.8.12
   24 CDPglycerol + Diglucosyl-1,2 diisopentadecanoylglycerol <=> 24 CMP + 24 H+ + Isopentadecanoyllipoteichoic acid (n=24), linked, unsubstituted  (cytosol)
   Genes: FSU_RS06795

175. D-glucose-6-phosphate aldose-ketose-isomerase, EC 5.3.1.9
   D-glucose-6-phosphate <=> D-fructose-6-phosphate  (cytosol)
   Genes: FSU_RS07900

176. FACOAL150(ISO), EC 6.2.1.3
   ATP + CoA + fa3 => PPi + AMP + fa3coa  (cytosol)
   Genes: FSU_RS00255 and FSU_RS02815 and FSU_RS05175 and FSU_RS14015

177. myristoyl-lipoteichoic acid synthesis (n=24), linked, unsubstituted, EC 2.7.8.12
   24 CDPglycerol + Diglucosyl-1,2 dimyristoylglycerol <=> 24 CMP + 24 H+ + Myristoyllipoteichoic acid (n=24), linked, unsubstituted  (cytosol)
   Genes: FSU_RS06795

178. 1,4-alpha-glucan-branching enzyme
   Phosphate + Glycogen <=> Glucose-1-phosphate + glycogen(n-1)  (cytosol)
   Genes: FSU_RS12485

179. CDP-glycerol:poly(glycerophosphate) glycerophosphotransferase, EC 2.7.8.12
   45 CDPglycerol + N-Acetyl-beta-D-mannosaminyl-1,4-N-acetyl-D- glucosaminyldiphosphoundecaprenol <=> 45 CMP + 45 H+ + Prenol-45n teichoic acid  (cytosol)
   Genes: FSU_RS06795

180. rxn04133
   H2O + 5-Hydroxyisourate => CO2 + H+ + Allantoin  (cytosol)

181. palmitoyl-lipoteichoic acid synthesis (n=24), linked, unsubstituted, EC 2.7.8.12
   24 CDPglycerol + Diglucosyl-1,2 dipalmitoylglycerol <=> 24 CMP + 24 H+ + Palmitoyllipoteichoic acid (n=24), linked, unsubstituted  (cytosol)
   Genes: FSU_RS06795

182. 8-methyl-nonanoyl-ACP:malonyl-[acyl-carrier-protein] C-acyltransferase (decarboxylating), EC 2.3.1.0
   Malonyl-acyl-carrierprotein- + 8-methyl-nonanoyl-ACP => CO2 + ACP + 10-methyl-3-oxo-undecanoyl-ACP  (cytosol)
   Genes: FSU_RS00300 and FSU_RS01400 and FSU_RS01605

183. 10-methyl-3-oxo-undecanoyl-ACP:NADP+ oxidoreductase, EC 1.1.1.0
   NADPH + H+ + 10-methyl-3-oxo-undecanoyl-ACP <=> NADP + 10-methyl-3-hydroxy-undecanoyl-ACP  (cytosol)
   Genes: FSU_RS05005 and FSU_RS00305 and FSU_RS03460 and FSU_RS12065

184. hydrogen peroxide reductase (thioredoxin), EC 1.11.1.-
   H2O2 + trdrd => 2 H2O + trdox  (cytosol)
   Genes: FSU_RS06520 and FSU_RS05690 and FSU_RS13400

185. protein-dithiol:NADP+ oxidoreductase, EC 1.8.1.8
   NADP + Protein dithiol <=> NADPH + H+ + Protein disulfide  (cytosol)
   Genes: FSU_RS09515

186. Cystathionine L-homocysteine-lyase (deaminating), EC 4.4.1.8
   H2O + Cystathionine => NH3 + Pyruvate + Homocysteine  (cytosol)
   Genes: FSU_RS07380

187. 10-methyl-undecanoyl-ACP:malonyl-[acyl-carrier-protein] C-acyltransferase (decarboxylating), EC 2.3.1.0
   Malonyl-acyl-carrierprotein- + 10-methyl-undecanoyl-ACP => CO2 + ACP + 12-methyl-3-oxo-tridecanoyl-ACP  (cytosol)
   Genes: FSU_RS00300 and FSU_RS01400 and FSU_RS01605

188. 12-methyl-3-oxo-tridecanoyl-ACP:NADP+ oxidoreductase, EC 1.1.1.0
   NADPH + H+ + 12-methyl-3-oxo-tridecanoyl-ACP <=> NADP + 12-methyl-3-hydroxy-tridecanoyl-ACP  (cytosol)
   Genes: FSU_RS05005 and FSU_RS00305 and FSU_RS03460 and FSU_RS12065

189. 2-octaprenyl-6-methoxyphenol hydroxylase
   O2 + 2-Octaprenyl-6-methoxyphenol => H2O + 2-Octaprenyl-6-methoxy-1,4-benzoquinone  (cytosol)

190. stearoyl-cardiolipin synthase
   2 Phosphatidylglycerol dioctadecanoyl => Glycerol + Stearoylcardiolipin (B. subtilis)  (cytosol)

191. Adenosine 3',5'-bisphosphate 3'-phosphohydrolase, EC 3.1.3.7
   H2O + Adenosine 3-5-bisphosphate => Phosphate + AMP  (cytosol)

192. menaquinone biosynthesis protein-related, EC 2.5.1.64, 4.1.1.71, 4.1.3.-
   2-Oxoglutarate + H+ + Isochorismate => CO2 + Pyruvate + SHCHC  (cytosol)

193. 4-hydroxy-benzyl-alcohol dehydrogenase
   NAD + 4-Hydroxy-benzylalcohol => NADH + H+ + p-Hydroxybenzaldehyde  (cytosol)

194. 2-octaprenylphenol hydroxylase
   O2 + 2 2-Octaprenylphenol => 2 2-Octaprenyl-6-hydroxyphenol  (cytosol)